Nicotinate and nicotinamide metabolism in an organism or community that the file does not name
Subsystem of SRR9275233.asm1 (Gibbons-Lab/2021_microbiome_course_data), a genome-scale metabolic model of an organism or community that the file does not name. It holds 3 reactions and 3 genes.
The model file names no subsystems; reactions are grouped by the subsystem or pathway that their identifiers have in BiGG, VMH, KEGG or MetaCyc, so a group may be only a fragment of its pathway.

reaction | equation | compartment | EC | gene rule | PMID
L-aspartate oxidase | L-Aspartate + Nicotinamide adenine dinucleotide => 2 H+ + Iminoaspartate + Nicotinamide adenine dinucleotide - reduced | cytosol | 1.4.1.21 | k141_235_20 or k141_28_65 | -
L-aspartate oxidase | L-Aspartate + Nicotinamide adenine dinucleotide phosphate => 2 H+ + Iminoaspartate + Nicotinamide adenine dinucleotide phosphate - reduced | cytosol | 1.4.1.21 | k141_235_20 or k141_28_65 | -
NAPRTase (rev) | H+ + Nicotinate + 5-Phospho-alpha-D-ribose 1-diphosphate <=> Nicotinate D-ribonucleotide + Diphosphate | cytosol | 2.4.2.11 | k141_78_11 | -